# Biosynthesis of cofactors - Salmonella enterica subsp. enterica serovar Enteritidis EC20090531 (part 2 of 2)
KEGG pathway senq01240
Organism: Salmonella enterica subsp. enterica serovar Enteritidis EC20090531 (Prokaryotes > Bacteria > Enterobacteria > Salmonella)
Projected from a reference pathway through KEGG orthologs, so not all of it need apply to this organism.

Pyridoxal phosphate biosynthesis, erythrose-4P => pyridoxal-P (module M00124, complete in this genome)
3) 2-Oxo-3-hydroxy-4-phosphobutanoate <=> O-Phospho-4-hydroxy-L-threonine. O-Phospho-4-hydroxy-L-threonine + 2-Oxoglutarate <=> 2-Oxo-3-hydroxy-4-phosphobutanoate + L-Glutamate (R05085, EC 2.6.1.52). Catalysed by phosphoserine aminotransferase: AU40_05085.
4) O-Phospho-4-hydroxy-L-threonine => 2-Amino-3-oxo-4-phosphonooxybutyrate. O-Phospho-4-hydroxy-L-threonine + NAD+ <=> 2-Amino-3-oxo-4-phosphonooxybutyrate + NADH + H+ (R05681, EC 1.1.1.262). Catalysed by 4-hydroxythreonine-4-phosphate dehydrogenase: pdxA (AU40_00515).
5) 2-Amino-3-oxo-4-phosphonooxybutyrate => 3-Amino-2-oxopropyl phosphate. 2-Amino-3-oxo-4-phosphonooxybutyrate <=> 3-Amino-2-oxopropyl phosphate + CO2 (R07406, EC 1.1.1.262). Catalysed by 4-hydroxythreonine-4-phosphate dehydrogenase: pdxA.
6) 3-Amino-2-oxopropyl phosphate => Pyridoxine phosphate. 3-Amino-2-oxopropyl phosphate + 1-Deoxy-D-xylulose 5-phosphate <=> Pyridoxine phosphate + Orthophosphate + 2 H2O (R05838, EC 2.6.99.2). Catalysed by pyridoxine 5-phosphate synthase: AU40_14570.
7) Pyridoxine phosphate => Pyridoxal phosphate. Pyridoxine phosphate + Oxygen <=> Hydrogen peroxide + Pyridoxal phosphate (R00278, EC 1.4.3.5). Catalysed by pyridoxamine 5'-phosphate oxidase: AU40_09265.

De novo pyrimidine biosynthesis, glutamine (+ PRPP) => UMP (module M00051, complete in this genome)
1) L-Glutamine => Carbamoyl phosphate. 2 ATP + L-Glutamine + HCO3- + H2O <=> 2 ADP + Orthophosphate + L-Glutamate + Carbamoyl phosphate (R00575, EC 6.3.5.5). Catalysed by carbamoyl-phosphate synthase large subunit: carB (AU40_00365); carbamoyl-phosphate synthase small subunit: AU40_00360.
2) Carbamoyl phosphate => N-Carbamoyl-L-aspartate. Carbamoyl phosphate + L-Aspartate <=> Orthophosphate + N-Carbamoyl-L-aspartate (R01397, EC 2.1.3.2). Catalysed by aspartate carbamoyltransferase catalytic subunit: AU40_24300; aspartate carbamoyltransferase regulatory subunit: AU40_24295.
3) N-Carbamoyl-L-aspartate => (S)-Dihydroorotate. (S)-Dihydroorotate + H2O <=> N-Carbamoyl-L-aspartate (R01993, EC 3.5.2.3). Catalysed by dihydroorotase: AU40_10910, AU40_24210.
4) (S)-Dihydroorotate => Orotate. (S)-Dihydroorotate + Quinone <=> Orotate + Hydroquinone (R01868, EC 1.3.5.2). Catalysed by dihydroorotate dehydrogenase: AU40_05345.
5) Orotate + 5-Phospho-alpha-D-ribose 1-diphosphate => Orotidine 5'-phosphate. Orotidine 5'-phosphate + Diphosphate <=> Orotate + 5-Phospho-alpha-D-ribose 1-diphosphate (R01870, EC 2.4.2.10). Catalysed by orotate phosphoribosyltransferase: pyrE (AU40_20440).
6) Orotidine 5'-phosphate => UMP. Orotidine 5'-phosphate <=> UMP + CO2 (R00965, EC 4.1.1.23). Catalysed by orotidine-5'-phosphate decarboxylase: AU40_07710.

Pyrimidine ribonucleotide biosynthesis, UMP => UDP/UTP,CDP/CTP (module M00052, complete in this genome)
1) UMP <=> UDP. ATP + UMP <=> ADP + UDP (R00158, EC 2.7.4.22). Catalysed by uridylate kinase: AU40_01275.
2) UDP <=> UTP. ATP + UDP <=> ADP + UTP (R00156, EC 2.7.4.6). Catalysed by nucleoside-diphosphate kinase: AU40_14270.
3) UTP => CTP. ATP + UTP + Ammonia <=> ADP + Orthophosphate + CTP (R00571, EC 6.3.4.2). Catalysed by CTP synthase: pyrG (AU40_15970). Alternatively: ATP + UTP + L-Glutamine + H2O <=> ADP + Orthophosphate + CTP + L-Glutamate (R00573, EC 6.3.4.2). Catalysed by CTP synthase: pyrG.
4) CTP <=> CDP. ATP + CDP <=> ADP + CTP (R00570, EC 2.7.4.6). Catalysed by nucleoside-diphosphate kinase: AU40_14270.

NAD biosynthesis, aspartate => quinolinate => NAD (module M00115, complete in this genome)
1) L-Aspartate => Iminoaspartate. L-Aspartate + Oxygen <=> Iminoaspartate + Hydrogen peroxide (R00481, EC 1.4.3.16). Catalysed by L-aspartate oxidase: AU40_14635.
2) Iminoaspartate => Quinolinate. Quinolinate + 2 H2O + Orthophosphate <=> Iminoaspartate + Glycerone phosphate (R04292, EC 2.5.1.72). Catalysed by quinolinate synthase: AU40_04050.
3) Quinolinate => Nicotinate D-ribonucleotide. Nicotinate D-ribonucleotide + Diphosphate + CO2 <=> Quinolinate + 5-Phospho-alpha-D-ribose 1-diphosphate (R03348, EC 2.4.2.19). Catalysed by nicotinate-nucleotide pyrophosphorylase (carboxylating): AU40_00855.
4) Nicotinate D-ribonucleotide => Deamino-NAD+. ATP + Nicotinate D-ribonucleotide <=> Diphosphate + Deamino-NAD+ (R03005, EC 2.7.7.18). Catalysed by nicotinate-nucleotide adenylyltransferase: AU40_03465.
5) Deamino-NAD+ => NAD+. ATP + Deamino-NAD+ + Ammonia <=> AMP + Diphosphate + NAD+ (R00189, EC 6.3.1.5). Catalysed by NAD+ synthase: nadE (AU40_10020).

Pantothenate biosynthesis, valine/L-aspartate => pantothenate (module M00119, complete in this genome)
1) L-Valine <=> 3-Methyl-2-oxobutanoic acid. L-Valine + 2-Oxoglutarate <=> 3-Methyl-2-oxobutanoic acid + L-Glutamate (R01214, EC 2.6.1.42). Catalysed by branched-chain amino acid aminotransferase: AU40_21360.
2) 3-Methyl-2-oxobutanoic acid => 2-Dehydropantoate. 5,10-Methylenetetrahydrofolate + 3-Methyl-2-oxobutanoic acid + H2O <=> Tetrahydrofolate + 2-Dehydropantoate (R01226, EC 2.1.2.11). Catalysed by 3-methyl-2-oxobutanoate hydroxymethyltransferase: panB (AU40_01075).
3) 2-Dehydropantoate => (R)-Pantoate. (R)-Pantoate + NADP+ <=> 2-Dehydropantoate + NADPH + H+ (R02472, EC 1.1.1.169). Catalysed by 2-dehydropantoate 2-reductase: AU40_02355, AU40_14545.
4) New starting compound: L-Aspartate => beta-Alanine. L-Aspartate <=> beta-Alanine + CO2 (R00489, EC 4.1.1.11). Catalysed by aspartate 1-decarboxylase: AU40_01065.
5) (R)-Pantoate + beta-Alanine => Pantothenate. ATP + (R)-Pantoate + beta-Alanine <=> AMP + Diphosphate + Pantothenate (R02473, EC 6.3.2.1). Catalysed by pantoate--beta-alanine ligase: panC (AU40_01070).

Coenzyme A biosynthesis, pantothenate => CoA (module M00120, complete in this genome)
1) Pantothenate => D-4'-Phosphopantothenate. ATP + Pantothenate <=> ADP + D-4'-Phosphopantothenate (R03018, EC 2.7.1.33). Catalysed by type I pantothenate kinase: AU40_22700.
2) D-4'-Phosphopantothenate => (R)-4'-Phosphopantothenoyl-L-cysteine. CTP + D-4'-Phosphopantothenate + L-Cysteine <=> CMP + Diphosphate + (R)-4'-Phosphopantothenoyl-L-cysteine (R04231, EC 6.3.2.5). Catalysed by phosphopantothenoylcysteine decarboxylase / phosphopantothenate---cysteine ligase: AU40_20420.
3) (R)-4'-Phosphopantothenoyl-L-cysteine => Pantetheine 4'-phosphate. (R)-4'-Phosphopantothenoyl-L-cysteine <=> Pantetheine 4'-phosphate + CO2 (R03269, EC 4.1.1.36). Catalysed by phosphopantothenoylcysteine decarboxylase / phosphopantothenate---cysteine ligase: AU40_20420.
4) Pantetheine 4'-phosphate => Dephospho-CoA. ATP + Pantetheine 4'-phosphate <=> Diphosphate + Dephospho-CoA (R03035, EC 2.7.7.3). Catalysed by pantetheine-phosphate adenylyltransferase: coaD (AU40_20395).
5) Dephospho-CoA => CoA. ATP + Dephospho-CoA <=> ADP + CoA (R00130, EC 2.7.1.24). Catalysed by dephospho-CoA kinase: coaE (AU40_00825).

Biotin biosynthesis, pimeloyl-ACP/CoA => biotin (module M00123, complete in this genome)
1) Pimeloyl-[acyl-carrier protein] => 8-Amino-7-oxononanoate. Pimeloyl-[acyl-carrier protein] + L-Alanine <=> 8-Amino-7-oxononanoate + Acyl-carrier protein + CO2 (R10124, EC 2.3.1.47). Catalysed by 8-amino-7-oxononanoate synthase: AU40_04250.
2) New starting compound: Pimeloyl-CoA => 8-Amino-7-oxononanoate. Pimeloyl-CoA + L-Alanine <=> 8-Amino-7-oxononanoate + CoA + CO2 (R03210, EC 2.3.1.47). Catalysed by 8-amino-7-oxononanoate synthase: AU40_04250.
3) 8-Amino-7-oxononanoate => 7,8-Diaminononanoate. S-Adenosyl-L-methionine + 8-Amino-7-oxononanoate <=> S-Adenosyl-4-methylthio-2-oxobutanoate + 7,8-Diaminononanoate (R03231, EC 2.6.1.62). Catalysed by adenosylmethionine---8-amino-7-oxononanoate aminotransferase: AU40_04240.
4) 7,8-Diaminononanoate => Dethiobiotin. ATP + 7,8-Diaminononanoate + CO2 <=> ADP + Orthophosphate + Dethiobiotin (R03182, EC 6.3.3.3). Catalysed by dethiobiotin synthetase: bioD (AU40_04260), AU40_09025.
5) Dethiobiotin => Biotin. Dethiobiotin + Sulfur donor + 2 S-Adenosyl-L-methionine + 2 e- + 2 H+ <=> Biotin + 2 L-Methionine + 2 5'-Deoxyadenosine (R01078, EC 2.8.1.6). Catalysed by biotin synthase: AU40_04245.

Molybdenum cofactor biosynthesis, GTP => molybdenum cofactor (module M00880, complete in this genome)
1) GTP => (8S)-3',8-Cyclo-7,8-dihydroguanosine 5'-triphosphate. GTP + S-Adenosyl-L-methionine + Reduced acceptor <=> (8S)-3',8-Cyclo-7,8-dihydroguanosine 5'-triphosphate + 5'-Deoxyadenosine + L-Methionine + Acceptor (R09394, EC 4.1.99.22). Catalysed by GTP 3',8-cyclase: moaA (AU40_04310).
2) (8S)-3',8-Cyclo-7,8-dihydroguanosine 5'-triphosphate => Precursor Z. (8S)-3',8-Cyclo-7,8-dihydroguanosine 5'-triphosphate + H2O <=> Precursor Z + Diphosphate (R11372, EC 4.6.1.17). Catalysed by cyclic pyranopterin monophosphate synthase: moaC (AU40_04320).
3) Precursor Z => Molybdopterin. Precursor Z + 2 Thiocarboxy-[sulfur-carrier protein] <=> Molybdopterin + 2 Sulfur-carrier protein (R09395, EC 2.8.1.12). Catalysed by molybdopterin synthase catalytic subunit: moaE (AU40_04330).
4) Molybdopterin => Adenylated molybdopterin. ATP + Molybdopterin <=> Diphosphate + Adenylated molybdopterin (R09726, EC 2.7.7.75). Catalysed by molybdopterin adenylyltransferase: AU40_04315; molybdopterin adenylyltransferase: mogA (AU40_00030).
5) Adenylated molybdopterin => Molybdoenzyme molybdenum cofactor. Adenylated molybdopterin + Molybdate <=> Molybdoenzyme molybdenum cofactor + AMP + H2O (R09735, EC 2.10.1.1). Catalysed by molybdopterin molybdotransferase: AU40_04555.

Adenine ribonucleotide biosynthesis, IMP => ADP,ATP (module M00049, complete in this genome)
1) IMP => N6-(1,2-Dicarboxyethyl)-AMP. GTP + IMP + L-Aspartate <=> GDP + Orthophosphate + N6-(1,2-Dicarboxyethyl)-AMP (R01135, EC 6.3.4.4). Catalysed by adenylosuccinate synthase: AU40_23890.
2) N6-(1,2-Dicarboxyethyl)-AMP => AMP. N6-(1,2-Dicarboxyethyl)-AMP <=> Fumarate + AMP (R01083, EC 4.3.2.2). Catalysed by adenylosuccinate lyase: AU40_10515.
3) AMP => ADP. ATP + AMP <=> 2 ADP (R00127, EC 2.7.4.3). Catalysed by adenylate kinase: adk (AU40_02640).
4) ADP => ATP. ATP + NDP <=> ADP + Nucleoside triphosphate (R00331, EC 2.7.4.6). Catalysed by nucleoside-diphosphate kinase: AU40_14270.

Lipoic acid biosynthesis, plants and bacteria, octanoyl-ACP => dihydrolipoyl-E2/H (module M00881, complete in this genome)
1) Octanoyl-[acp] => [Lipoyl-carrier protein E2]-N6-octanoyl-L-lysine. Octanoyl-[acp] + Lipoyl-carrier protein E2 <=> [Lipoyl-carrier protein E2]-N6-octanoyl-L-lysine + Acyl-carrier protein (R12427, EC 2.3.1.181). Catalysed by lipoyl(octanoyl) transferase: AU40_03400.
2) [Lipoyl-carrier protein E2]-N6-octanoyl-L-lysine => Enzyme N6-(dihydrolipoyl)lysine. [Lipoyl-carrier protein E2]-N6-octanoyl-L-lysine + [Fe-S] cluster scaffold protein carrying a [4Fe-4S]2+ cluster + 2 S-Adenosyl-L-methionine + 2 Reduced [2Fe-2S] ferredoxin + 8 H+ <=> Enzyme N6-(dihydrolipoyl)lysine + [Fe-S] cluster scaffold protein + 2 Hydrogen sulfide + 4 Fe2+ + 2 L-Methionine + 2 5'-Deoxyadenosine + 2 Oxidized [2Fe-2S] ferredoxin (R12423, EC 2.8.1.8). Catalysed by lipoyl synthase: AU40_03385.
3) From the substrate of step 1: Octanoyl-[acp] => [Glycine cleavage system H]-N6-octanoyl-L-lysine. Octanoyl-[acp] + Glycine cleavage system H <=> [Glycine cleavage system H]-N6-octanoyl-L-lysine + Acyl-carrier protein (R12428, EC 2.3.1.181). Catalysed by lipoyl(octanoyl) transferase: AU40_03400.
4) [Glycine cleavage system H]-N6-octanoyl-L-lysine => Dihydrolipoylprotein. [Glycine cleavage system H]-N6-octanoyl-L-lysine + [Fe-S] cluster scaffold protein carrying a [4Fe-4S]2+ cluster + 2 S-Adenosyl-L-methionine + 2 Reduced [2Fe-2S] ferredoxin + 8 H+ <=> Dihydrolipoylprotein + [Fe-S] cluster scaffold protein + 2 Hydrogen sulfide + 4 Fe2+ + 2 L-Methionine + 2 5'-Deoxyadenosine + 2 Oxidized [2Fe-2S] ferredoxin (R12424, EC 2.8.1.8). Catalysed by lipoyl synthase: AU40_03385.

Glutathione biosynthesis, glutamate => glutathione (module M00118, complete in this genome)
1) L-Glutamate => gamma-L-Glutamyl-L-cysteine. ATP + L-Glutamate + L-Cysteine <=> ADP + Orthophosphate + gamma-L-Glutamyl-L-cysteine (R00894, EC 6.3.2.2). Catalysed by glutamate---cysteine ligase: AU40_15215.
2) gamma-L-Glutamyl-L-cysteine => Glutathione. ATP + gamma-L-Glutamyl-L-cysteine + Glycine <=> ADP + Orthophosphate + Glutathione (R00497, EC 6.3.2.3). Catalysed by glutathione synthase: AU40_16845.

Cobalamin biosynthesis, anaerobic, uroporphyrinogen III => sirohydrochlorin => cobyrinate a,c-diamide (module M00924, partly present)
1) Uroporphyrinogen III => Precorrin 2. Reaction R03194 (cysG, AU40_21535), as in step 6 of module M00846.
2) Precorrin 2 => Sirohydrochlorin. Reaction R03947 (cysG), as in step 7 of module M00846.
3) Sirohydrochlorin => Cobalt-sirohydrochlorin. Sirohydrochlorin + Cobalt ion <=> Cobalt-sirohydrochlorin + 2 H+ (R05807, EC 4.99.1.3). Catalysed by sirohydrochlorin cobaltochelatase: AU40_11465.
4) Cobalt-sirohydrochlorin => Cobalt-factor III. Cobalt-sirohydrochlorin + S-Adenosyl-L-methionine <=> Cobalt-factor III + S-Adenosyl-L-homocysteine (R05808, EC 2.1.1.151). Catalysed by precorrin-2/cobalt-factor-2 C20-methyltransferase: AU40_11460.
5) Cobalt-factor III => Cobalt-precorrin 4. S-Adenosyl-L-methionine + Cobalt-factor III + Reduced acceptor <=> S-Adenosyl-L-homocysteine + Cobalt-precorrin 4 + Acceptor (R11580, EC 2.1.1.272). Catalysed by precorrin-3B C17-methyltransferase / cobalt-factor III methyltransferase: cbiH (AU40_11475).
6) Cobalt-precorrin 4 => Cobalt-precorrin 5A. Cobalt-precorrin 4 + S-Adenosyl-L-methionine <=> Cobalt-precorrin 5A + S-Adenosyl-L-homocysteine (R05810, EC 2.1.1.271). Catalysed by precorrin-4/cobalt-precorrin-4 C11-methyltransferase: cbiF (AU40_11485).
7) Cobalt-precorrin 5A => Cobalt-precorrin 5B. Cobalt-precorrin 5A + H2O <=> Cobalt-precorrin 5B + Acetaldehyde (R07772, EC 3.7.1.12). Catalysed by cobalt-precorrin 5A hydrolase: AU40_11480.
8) Cobalt-precorrin 5B => Cobalt-precorrin 6. Cobalt-precorrin 5B + S-Adenosyl-L-methionine <=> Cobalt-precorrin 6 + S-Adenosyl-L-homocysteine (R07773, EC 2.1.1.195). Catalysed by cobalt-precorrin-5B (C1)-methyltransferase: cbiD (AU40_11500).
9) Cobalt-precorrin 6 => Cobalt-dihydro-precorrin 6. Cobalt-precorrin 6 + NADH + H+ <=> Cobalt-dihydro-precorrin 6 + NAD+ (R05812, EC 1.3.1.106). Catalysed by precorrin-6A/cobalt-precorrin-6A reductase: AU40_11470.
10) Cobalt-dihydro-precorrin 6 => Cobalt-precorrin 7. Cobalt-dihydro-precorrin 6 + S-Adenosyl-L-methionine <=> Cobalt-precorrin 7 + S-Adenosyl-L-homocysteine + CO2 (R07774, EC 2.1.1.196). Catalysed by cobalt-precorrin-6B (C15)-methyltransferase: AU40_11490.
11) Cobalt-precorrin 7 => Cobalt-precorrin 8. Cobalt-precorrin 7 + S-Adenosyl-L-methionine <=> Cobalt-precorrin 8 + S-Adenosyl-L-homocysteine (R07775, EC 2.1.1.289). Catalysed by cobalt-precorrin-7 (C5)-methyltransferase: AU40_11495.
12) Cobalt-precorrin 8 <=> Cobyrinate (R05814, EC 5.4.99.60). Catalysed by precorrin-8X/cobalt-precorrin-8 methylmutase: cbiC (AU40_11505).
13) Cobyrinate => Cob(II)yrinate a,c diamide. Cobyrinate + 2 L-Glutamine + 2 ATP + 2 H2O <=> Cob(II)yrinate a,c diamide + 2 L-Glutamate + 2 ADP + 2 Orthophosphate (R05815, EC 6.3.5.11). Catalysed by cobyrinic acid a,c-diamide synthase: AU40_11515.

Cobalamin biosynthesis, aerobic, uroporphyrinogen III => precorrin 2 => cobyrinate a,c-diamide (module M00925, partly present)
1) Uroporphyrinogen III => Precorrin 2. Reaction R03194 (cysG, AU40_21535), as in step 6 of module M00846.
2) Precorrin 2 => Precorrin 3A. S-Adenosyl-L-methionine + Precorrin 2 <=> S-Adenosyl-L-homocysteine + Precorrin 3A + H+ (R03948, EC 2.1.1.130). Catalysed by precorrin-2/cobalt-factor-2 C20-methyltransferase: AU40_11460.
3) Precorrin 3A => Precorrin 3B. Reaction R05217. No gene is listed for this step.
4) Precorrin 3B => Precorrin 4. S-Adenosyl-L-methionine + Precorrin 3B <=> S-Adenosyl-L-homocysteine + Precorrin 4 (R05180, EC 2.1.1.131). Catalysed by precorrin-3B C17-methyltransferase / cobalt-factor III methyltransferase: cbiH.
5) Precorrin 4 => Precorrin 5. S-Adenosyl-L-methionine + Precorrin 4 <=> S-Adenosyl-L-homocysteine + Precorrin 5 (R05181, EC 2.1.1.133). Catalysed by precorrin-4/cobalt-precorrin-4 C11-methyltransferase: cbiF.
6) Precorrin 5 => Precorrin 6X. Reaction R05219. No gene is listed for this step.
7) Precorrin 6X => Precorrin 6Y. Precorrin 6Y + NADP+ <=> Precorrin 6X + NADPH + H+ (R05150, EC 1.3.1.54). Catalysed by precorrin-6A/cobalt-precorrin-6A reductase: AU40_11470.
8) Precorrin 6Y => Precorrin 8X. Reaction R05149. No gene is listed for this step.
9) Precorrin 8X <=> Hydrogenobyrinate (R05177, EC 5.4.99.61). Catalysed by precorrin-8X/cobalt-precorrin-8 methylmutase: cbiC.
10) Hydrogenobyrinate => Hydrogenobyrinate a,c diamide. Hydrogenobyrinate + 2 L-Glutamine + 2 ATP + 2 H2O <=> Hydrogenobyrinate a,c diamide + 2 Orthophosphate + 2 L-Glutamate + 2 ADP (R05224, EC 6.3.5.9). Catalysed by cobyrinic acid a,c-diamide synthase: AU40_11515.
11) Hydrogenobyrinate a,c diamide => Cob(II)yrinate a,c diamide. Reaction R05227. No gene is listed for this step.

C1-unit interconversion, prokaryotes (module M00140, partly present)
1) Tetrahydrofolate => 5,10-Methylenetetrahydrofolate. 5,10-Methylenetetrahydrofolate + Glycine + H2O <=> Tetrahydrofolate + L-Serine (R00945, EC 2.1.2.1). Catalysed by glycine hydroxymethyltransferase: AU40_14445, glyA (AU40_22510).
2) 5,10-Methylenetetrahydrofolate <=> 5,10-Methenyltetrahydrofolate. 5,10-Methylenetetrahydrofolate + NADP+ <=> 5,10-Methenyltetrahydrofolate + NADPH (R01220, EC 1.5.1.5). Catalysed by methylenetetrahydrofolate dehydrogenase (NADP+) / methenyltetrahydrofolate cyclohydrolase: AU40_02925.
3) 5,10-Methenyltetrahydrofolate <=> 10-Formyltetrahydrofolate. 5,10-Methenyltetrahydrofolate + H2O <=> 10-Formyltetrahydrofolate + H+ (R01655, EC 3.5.4.9). Catalysed by methylenetetrahydrofolate dehydrogenase (NADP+) / methenyltetrahydrofolate cyclohydrolase: AU40_02925.
4) 10-Formyltetrahydrofolate => Tetrahydrofolate. Reaction R00943. No gene is listed for this step.

Further reactions
* Coproporphyrin III => Fe-coproporphyrin III. Fe-coproporphyrin III + 2 H+ <=> Coproporphyrin III + Fe2+ (R11329, EC 4.99.1.9). Catalysed by protoporphyrin/coproporphyrin ferrochelatase: AU40_02650.
* D-Fructose 6-phosphate => D-Mannose 6-phosphate. D-Mannose 6-phosphate <=> D-Fructose 6-phosphate (R00772, EC 5.3.1.8). Catalysed by mannose-6-phosphate isomerase: AU40_09160.
* D-Glucose 1-phosphate => UDP-glucose. UTP + D-Glucose 1-phosphate <=> Diphosphate + UDP-glucose (R00289, EC 2.7.7.9). Catalysed by UTP--glucose-1-phosphate uridylyltransferase: AU40_07455, AU40_11855.
* UDP-glucose => UDP-glucuronate. UDP-glucose + H2O + 2 NAD+ <=> UDP-glucuronate + 2 NADH + 2 H+ (R00286, EC 1.1.1.22). Catalysed by UDPglucose 6-dehydrogenase: AU40_11755.
* 8-Amino-7-(carboxyamino)nonanoate => Dethiobiotin. 8-Amino-7-(carboxyamino)nonanoate + ATP <=> Dethiobiotin + ADP + Orthophosphate (R12934, EC 6.3.3.3). Catalysed by dethiobiotin synthetase: bioD, AU40_09025.
* Chorismate => 4-Amino-4-deoxychorismate. Chorismate + L-Glutamine <=> 4-Amino-4-deoxychorismate + L-Glutamate (R01716, EC 2.6.1.85). Catalysed by para-aminobenzoate synthetase component II: AU40_18955; para-aminobenzoate synthetase component I: pabB (AU40_07035).
* 4-Amino-4-deoxychorismate => 4-Aminobenzoate. 4-Amino-4-deoxychorismate <=> 4-Aminobenzoate + Pyruvate (R05553, EC 4.1.3.38). Catalysed by 4-amino-4-deoxychorismate lyase: AU40_10710.
* Phylloquinone => Phylloquinol. Phylloquinone + NADH + H+ <=> Phylloquinol + NAD+ (R03816, EC 1.6.5.2). Catalysed by NAD(P)H dehydrogenase (quinone): AU40_05680; NAD(P)H dehydrogenase (quinone): AU40_24080.
* Heme => Heme O. Heme + H2O + trans,trans-Farnesyl diphosphate <=> Heme O + Diphosphate (R07411, EC 2.5.1.141). Catalysed by heme o synthase: AU40_02380.
* GTP => 7,8-Dihydroneopterin 3'-triphosphate. GTP + H2O <=> 7,8-Dihydroneopterin 3'-triphosphate + Formate (R00424, EC 3.5.4.16). Catalysed by GTP cyclohydrolase IA: folE.
* 7,8-Dihydroneopterin 3'-triphosphate => 6-Pyruvoyltetrahydropterin. 7,8-Dihydroneopterin 3'-triphosphate <=> 6-Pyruvoyltetrahydropterin + Triphosphate (R04286, EC 4.2.3.12). Catalysed by 6-pyruvoyltetrahydropterin/6-carboxytetrahydropterin synthase: AU40_15940.
* 4-Methyl-5-(2-phosphooxyethyl)thiazole + 4-Amino-5-hydroxymethyl-2-methylpyrimidine diphosphate => Thiamin monophosphate. 4-Amino-5-hydroxymethyl-2-methylpyrimidine diphosphate + 4-Methyl-5-(2-phosphooxyethyl)thiazole <=> Diphosphate + Thiamin monophosphate (R03223, EC 2.5.1.3). Catalysed by thiamine-phosphate pyrophosphorylase: AU40_22845.
* Menaquinone => Menaquinol. Menaquinone + H+ + NADH <=> Menaquinol + NAD+ (R02964, EC 1.6.5.2). Catalysed by NAD(P)H dehydrogenase (quinone): AU40_05680; NAD(P)H dehydrogenase (quinone): AU40_24080.
* NAD+ => NADP+. ATP + NAD+ <=> ADP + NADP+ (R00104, EC 2.7.1.23). Catalysed by NAD+ kinase: ppnK (AU40_14855).
* 6-Hydroxymethyl-7,8-dihydropterin diphosphate => N-[(7,8-Dihydropterin-6-yl)methyl]-4-(beta-D-ribofuranosyl)aniline 5'-phosphate. 6-Hydroxymethyl-7,8-dihydropterin diphosphate + 4-(beta-D-Ribofuranosyl)aniline 5'-phosphate <=> N-[(7,8-Dihydropterin-6-yl)methyl]-4-(beta-D-ribofuranosyl)aniline 5'-phosphate + Diphosphate (R10339, EC 2.5.1.105). Catalysed by 7,8-dihydropterin-6-yl-methyl-4-(beta-D-ribofuranosyl)aminobenzene 5'-phosphate synthase: AU40_15945.
* Dihydrofolate <=> Folate. Dihydrofolate + NAD+ <=> Folate + NADH + H+ (R02235, EC 1.5.1.3). Catalysed by dihydrofolate reductase: folA.
* Folate => Tetrahydrofolate. Tetrahydrofolate + 2 NAD+ <=> Folate + 2 NADH + 2 H+ (R00937, EC 1.5.1.3). Catalysed by dihydrofolate reductase: folA.
* Tetrahydrofolate <=> THF-L-glutamate. ATP + Tetrahydrofolate + L-Glutamate <=> ADP + Orthophosphate + THF-L-glutamate (R00942, EC 6.3.2.17). Catalysed by dihydrofolate synthase / folylpolyglutamate synthase: AU40_13300.
* Folate => Tetrahydrofolate. Tetrahydrofolate + 2 NADP+ <=> Folate + 2 NADPH + 2 H+ (R00940, EC 1.5.1.3). Catalysed by dihydrofolate reductase: folA.
* Dihydrofolate <=> Folate. Dihydrofolate + NADP+ <=> Folate + NADPH + H+ (R02236, EC 1.5.1.3). Catalysed by dihydrofolate reductase: folA.
* 4-Amino-5-hydroxymethyl-2-methylpyrimidine => 4-Amino-2-methyl-5-(phosphooxymethyl)pyrimidine. ATP + 4-Amino-5-hydroxymethyl-2-methylpyrimidine <=> ADP + 4-Amino-2-methyl-5-(phosphooxymethyl)pyrimidine (R03471, EC 2.7.1.49). Catalysed by hydroxymethylpyrimidine/phosphomethylpyrimidine kinase: AU40_12100.
* 5-(2-Hydroxyethyl)-4-methylthiazole => 4-Methyl-5-(2-phosphooxyethyl)thiazole. ATP + 5-(2-Hydroxyethyl)-4-methylthiazole <=> ADP + 4-Methyl-5-(2-phosphooxyethyl)thiazole (R04448, EC 2.7.1.50). Catalysed by hydroxyethylthiazole kinase: AU40_12105.
* Enzyme N6-(dihydrolipoyl)lysine <=> Enzyme N6-(lipoyl)lysine. Enzyme N6-(dihydrolipoyl)lysine + NAD+ <=> Enzyme N6-(lipoyl)lysine + NADH + H+ (R07618, EC 1.8.1.4). Catalysed by dihydrolipoyl dehydrogenase: AU40_00920.
* Pyridoxal <=> Pyridoxal phosphate. ATP + Pyridoxal <=> ADP + Pyridoxal phosphate (R00174, EC 2.7.1.35). Catalysed by pyridoxine kinase: AU40_09255, pdxK (AU40_13760).
* L-Methionine => S-Adenosyl-L-methionine. Orthophosphate + Diphosphate + S-Adenosyl-L-methionine <=> ATP + L-Methionine + H2O (R00177, EC 2.5.1.6). Catalysed by S-adenosylmethionine synthetase: AU40_16815.
* Nicotinamide => Nicotinate. Nicotinamide + H2O <=> Nicotinate + Ammonia (R01268, EC 3.5.1.19). Catalysed by nicotinamidase/pyrazinamidase: AU40_10120.
* Nicotinate => Nicotinate D-ribonucleotide. Nicotinate D-ribonucleotide + Diphosphate + ADP + Orthophosphate <=> Nicotinate + 5-Phospho-alpha-D-ribose 1-diphosphate + ATP + H2O + H+ (R01724, EC 6.3.4.21). Catalysed by nicotinate phosphoribosyltransferase: AU40_05250.
* Cob(I)alamin => Cobamide coenzyme. ATP + Cob(I)alamin <=> Triphosphate + Cobamide coenzyme (R01492, EC 2.5.1.154, 2.5.1.17). Catalysed by ethanolamine utilization cobalamin adenosyltransferase: AU40_13925; cob(I)alamin adenosyltransferase: AU40_07625.
* Pyridoxine <=> Pyridoxine phosphate. ATP + Pyridoxine <=> ADP + Pyridoxine phosphate (R01909, EC 2.7.1.35). Catalysed by pyridoxine kinase: AU40_09255, pdxK.
* L-Cysteine => [Enzyme]-S-sulfanylcysteine. [Enzyme]-cysteine + L-Cysteine <=> [Enzyme]-S-sulfanylcysteine + L-Alanine (R07460, EC 2.8.1.7). Catalysed by cysteine desulfurase: AU40_14380.
* Octanoic acid => [Lipoyl-carrier protein E2]-N6-octanoyl-L-lysine. ATP + Octanoic acid + Lipoyl-carrier protein E2 <=> [Lipoyl-carrier protein E2]-N6-octanoyl-L-lysine + AMP + Diphosphate (R12429, EC 6.3.1.20). Catalysed by lipoate---protein ligase: lplA (AU40_25015).
* 7,8-Dihydrobiopterin => Tetrahydrobiopterin. Tetrahydrobiopterin + NADP+ <=> 7,8-Dihydrobiopterin + NADPH + H+ (R11765, EC 1.5.1.3). Catalysed by dihydrofolate reductase: folA.
* THF-polyglutamate <=> THF-polyglutamate. ATP + THF-polyglutamate(n) + L-Glutamate <=> ADP + Orthophosphate + THF-polyglutamate(n+1) (R04241, EC 6.3.2.17). Catalysed by dihydrofolate synthase / folylpolyglutamate synthase: AU40_13300.

Other genes on the map
* AU40_17830: hypothetical protein [K24843]

Modules complete in this genome
* Riboflavin biosynthesis, plants and bacteria, GTP => riboflavin/FMN/FAD (M00125)
* Tetrahydrofolate biosynthesis, GTP => THF (M00126)
* Thiamine biosynthesis, prokaryotes, AIR (+ DXP/tyrosine) => TMP/TPP (M00127)
* Adenine ribonucleotide biosynthesis, IMP => ADP,ATP (M00049)
* De novo pyrimidine biosynthesis, glutamine (+ PRPP) => UMP (M00051)
* Pyrimidine ribonucleotide biosynthesis, UMP => UDP/UTP,CDP/CTP (M00052)
* NAD biosynthesis, aspartate => quinolinate => NAD (M00115)
* Menaquinone biosynthesis, chorismate (+ polyprenyl-PP) => menaquinol (M00116)
* Ubiquinone biosynthesis, prokaryotes, chorismate (+ polyprenyl-PP) => ubiquinol (M00117)
* Glutathione biosynthesis, glutamate => glutathione (M00118)
* Pantothenate biosynthesis, valine/L-aspartate => pantothenate (M00119)
* Coenzyme A biosynthesis, pantothenate => CoA (M00120)
* Heme biosynthesis, plants and bacteria, glutamate => heme (M00121)
* Cobalamin biosynthesis, cobyrinate a,c-diamide => cobalamin (M00122)
* Biotin biosynthesis, pimeloyl-ACP/CoA => biotin (M00123)
* Pyridoxal phosphate biosynthesis, erythrose-4P => pyridoxal-P (M00124)
* Pimeloyl-ACP biosynthesis, BioC-BioH pathway, malonyl-ACP => pimeloyl-ACP (M00572)
* Siroheme biosynthesis, glutamyl-tRNA => siroheme (M00846)
* Lipoic acid biosynthesis, plants and bacteria, octanoyl-ACP => dihydrolipoyl-E2/H (M00881)
* Molybdenum cofactor biosynthesis, GTP => molybdenum cofactor (M00880)
* Ubiquinone biosynthesis, O2-independent, prokaryotes, chorismate (+ polyprenyl-PP) => ubiquinol (M00989)
